Path2Models BMID000000141123: Reactions with no subsystem (part 1 of 5)
Organism: Geobacillus sp. (strain C56-T3)
715 reactions and 502 genes.

- 2 H2O + formaldehyde <=> methanol + hydrogen peroxide in the intracellular. methanol:hydrogen-peroxide oxidoreductase (EC 1.11.1.21, 1.11.1.6, 1.11.1.7), encoded by GC56T3_1815.
- methanol + peptidyl-glutamate <=> a protein-L-glutamate--O5-methyl-ester + H2O in the intracellular. MNXR62022_i (EC 3.1.1.61), encoded by MetaCyc_GI2V_2403_MONOMER.
- S-adenosyl-L-methionine + peptidyl-glutamate <=> a protein-L-glutamate--O5-methyl-ester + S-adenosyl-L-homocysteine in the intracellular. MNXR61903_i (EC 2.1.1.80), encoded by MetaCyc_GI2V_1364_MONOMER.
- H(+) + S-adenosyl-L-homocysteine + menaquinol-6 <=> S-adenosyl-L-methionine + demethylmenaquinol-6 in the intracellular. MNXR23710_i (EC 2.1.1.163), encoded by MetaCyc_GI2V_1361_MONOMER.
- H(+) + S-adenosyl-L-homocysteine + precorrin-1(8-) <=> S-adenosyl-L-methionine + uroporphyrinogen III(8-) in the intracellular. S-adenosyl-L-methionine:uroporphyrinogen-III C-methyltransferase (EC 2.1.1.107), encoded by MetaCyc_GI2V_1524_MONOMER or MetaCyc_GI2V_1528_MONOMER or MetaCyc_GI2V_3181_MONOMER.
- 2 H(+) + 2-iminoacetate + 5'-deoxyadenosine + L-methionine zwitterion + 4-methylphenol + an oxidized electron acceptor <=> S-adenosyl-L-methionine + AH2 + L-tyrosine zwitterion in the intracellular. MNXR57578_i (EC 4.1.99.19), no gene assigned.
- AH2 + fumarate(2-) <=> succinate(2-) + an oxidized electron acceptor in the intracellular. succinate:acceptor oxidoreductase (EC 1.3.99.1), encoded by GC56T3_0819 or GC56T3_0820 or GC56T3_0821 or MetaCyc_GI2V_890_MONOMER or MetaCyc_GI2V_889_MONOMER.
- H(+) + formate + an oxidized electron acceptor <=> CO(2) + AH2 in the intracellular. formate:acceptor oxidoreductase (EC 1.1.99.33), encoded by MetaCyc_GI2V_3128_MONOMER.
- pyruvate + AH2 <=> (S)-lactate + an oxidized electron acceptor in the intracellular. MNXR62000_i, encoded by MetaCyc_GI2V_3107_MONOMER.
- pyruvate + AH2 <=> (R)-lactate + an oxidized electron acceptor in the intracellular. (R)-2-hydroxy-acid:acceptor 2-oxidoreductase (EC 1.1.99.6), encoded by MetaCyc_GI2V_491_MONOMER or MetaCyc_GI2V_1637_MONOMER.
- AH2 + (2E)-3-[(3aS,4S,5R,7aS)-5-hydroxy-7a-methyl-1-oxo-octahydro-1H-inden-4-yl]prop-2-enoyl-CoA <=> 5-hydroxy-3-[(3aS,4S,5R,7aS)-7a-methyl-1,5-dioxo-octahydro-1H-inden-4-yl]propanoyl-CoA + an oxidized electron acceptor in the intracellular. MNXR62680_i (EC 1.3.99.-), encoded by MetaCyc_GI2V_3141_MONOMER.
- H(+) + NADPH + 3-[(3aS,4S,7aS)-7a-methyl-1,5-dioxo-octahydro-1H-inden-4-yl]propanoyl-CoA <=> 5-hydroxy-3-[(3aS,4S,5R,7aS)-7a-methyl-1,5-dioxo-octahydro-1H-inden-4-yl]propanoyl-CoA + NADP(+) in the intracellular. MNXR22342_i (EC 1.1.1.145), no gene assigned.
- H(+) + a trans-Δ3-cis-Δ7-tetradecenoyl-[acp] + NADPH <=> a cis-Δ7-tetradecenoyl-[acp] + NADP(+) in the intracellular. MNXR20967_i (EC 1.3.1.10), no gene assigned.
- a 3-oxo-cis-Δ9-hexadecenoyl-[acp] + CO(2) + holo-[acyl-carrier protein] <=> a cis-Δ7-tetradecenoyl-[acp] + a malonyl-[acp] in the intracellular. MNXR37316_i (EC 2.3.1.41), no gene assigned.
- a 3-oxo-cis-vaccenoyl-[acp] + CO(2) + holo-[acyl-carrier protein] <=> a palmitoleoyl-[acp] + a malonyl-[acp] in the intracellular. MNXR36778_i (EC 2.3.1.179), no gene assigned.
- H2O + a palmitoleoyl-[acp] <=> H(+) + holo-[acyl-carrier protein] + palmitoleate in the intracellular. MNXR37888_i (EC 3.1.2.14), no gene assigned.
- H2O + a stearoyl-[acp] <=> H(+) + stearate + holo-[acyl-carrier protein] in the intracellular. MNXR63775_i (EC 3.1.2.14), no gene assigned.
- H(+) + cis-vaccenate + holo-[acyl-carrier protein] <=> a cis-vaccenoyl-[acp] + H2O in the intracellular. MNXR37890_i (EC 3.1.2.14), no gene assigned.
- H(+) + a cis-vaccen-2-enoyl-[acp] + NADPH <=> a cis-vaccenoyl-[acp] + NADP(+) in the intracellular. MNXR23894_i, no gene assigned.
- H(+) + a trans-Δ3-cis-Δ9-hexadecenoyl-[acp] + NADPH <=> NADP(+) + a palmitoleoyl-[acp] in the intracellular. MNXR20971_i (EC 1.3.1.10), no gene assigned.
- H(+) + a trans-2-enoyl-[acyl-carrier protein] + NADPH <=> NADP(+) + a 2,3,4-saturated fatty acyl-[acp] in the intracellular. MNXR20331_i (EC 1.3.1.10), no gene assigned.
- H(+) + NADH(2-) + a trans-2-enoyl-[acyl-carrier protein] <=> a 2,3,4-saturated fatty acyl-[acp] + NAD(+) in the intracellular. MNXR20330_i (EC 1.3.1.9), no gene assigned.
- CO(2) + a 3-oxoacyl-[acp] + holo-[acyl-carrier protein] <=> a 2,3,4-saturated fatty acyl-[acp] + a malonyl-[acp] in the intracellular. MNXR36837_i (EC 2.3.1.41), no gene assigned.
- a 3-oxo-petroslinoyl-[acp] + CO(2) + holo-[acyl-carrier protein] <=> a Δ4-hexadecenoyl-[acp] + a malonyl-[acp] in the intracellular. MNXR37790_i, no gene assigned.
- CO(2) + a 3-oxoacyl-[acp] + holo-[acyl-carrier protein] <=> a malonyl-[acp] + acyl-[acyl-carrier protein] in the intracellular. MNXR61508_i (EC 2.3.1.41), encoded by MetaCyc_GI2V_2831_MONOMER.
- a cis-docos-3-enoyl-[acp] + a malonyl-[acp] <=> a cis-delta5-3-oxo-C24:1-[acp] + CO(2) + holo-[acyl-carrier protein] in the intracellular. MNXR64038_i (EC 2.3.1.41), no gene assigned.
- H(+) + a cis-delta5-3-oxo-C24:1-[acp] + NADPH <=> a cis-delta5-3-hydroxyC24:1-[acp] + NADP(+) in the intracellular. MNXR64080_i (EC 1.1.1.100), no gene assigned.
- H(+) + a trans-Δ3-cis-Δ5-dodecenoyl-[acp] + NADPH <=> a cis-Δ5-dodecenoyl-[acp] + NADP(+) in the intracellular. MNXR24132_i (EC 1.3.1.10), no gene assigned.
- a 3-oxo-cis-Δ7-tetradecenoyl-[acp] + CO(2) + holo-[acyl-carrier protein] <=> a cis-Δ5-dodecenoyl-[acp] + a malonyl-[acp] in the intracellular. MNXR37315_i (EC 2.3.1.41), encoded by MetaCyc_GI2V_2831_MONOMER.
- a cis-delta13-C32:1-[acp] + a malonyl-[acp] <=> a cis-delta15-3-oxo-C34:1-[acp] + CO(2) + holo-[acyl-carrier protein] in the intracellular. MNXR64047_i (EC 2.3.1.41), no gene assigned.
- H(+) + a cis-delta15-3-oxo-C34:1-[acp] + NADPH <=> a cis-delta15-3-hydroxyC34:1-[acp] + NADP(+) in the intracellular. MNXR64051_i (EC 1.1.1.100), encoded by MetaCyc_GI2V_2454_MONOMER.
- H(+) + methylglyoxal + NADPH <=> lactaldehyde + NADP(+) in the intracellular. lactaldehyde:NADP+ oxidoreductase (EC 1.1.1.283), encoded by MetaCyc_GI2V_3064_MONOMER.
- H(+) + cobalt-precorrin-6A + NADPH <=> cobalt-precorrin-6B + NADP(+) in the intracellular. MNXR1262_i, encoded by MetaCyc_GI2V_1815_MONOMER.
- H(+) + S-adenosyl-L-homocysteine + cobalt-precorrin-7 <=> S-adenosyl-L-methionine + cobalt-precorrin-6B in the intracellular. MNXR17541_i (EC 2.1.1.-), encoded by MetaCyc_GI2V_1818_MONOMER.
- H(+) + S-adenosyl-L-homocysteine + menaquinol-8 <=> S-adenosyl-L-methionine + 2-demethylmenaquinol-8 in the intracellular. MNXR710_i (EC 2.1.1.163), encoded by MetaCyc_GI2V_1361_MONOMER or MetaCyc_GI2V_2932_MONOMER.
- H(+) + 1,4-dihydroxy-2-naphthoate + all-trans-Octaprenyl diphosphate <=> diphosphate(3-) + CO(2) + 2-demethylmenaquinol-8 in the intracellular. MNXR55224_i (EC 2.5.1.74), encoded by MetaCyc_GI2V_679_MONOMER.
- H(+) + 3-methyl-2-oxobutanoate + Enzyme N6-(lipoyl)lysine <=> CO(2) + [Dihydrolipoyllysine-residue (2-methylpropanoyl)transferase] S-(2-methylpropanoyl)dihydrolipoyllysine in the intracellular. 3-methyl-2-oxobutanoate:[dihydrolipoyllysine-residue (2-methylpropanoyl)transferase] lipoyllysine 2-oxidoreductase (decarboxylating, acceptor-2-methylpropanoylating) (EC 1.2.4.4), encoded by GC56T3_1112 or GC56T3_1113.
- H(+) + (S)-3-methyl-2-oxovalerate + Enzyme N6-(lipoyl)lysine <=> CO(2) + [Dihydrolipoyllysine-residue (2-methylpropanoyl)transferase] S-(2-methylbutanoyl)dihydrolipoyllysine in the intracellular. (S)-3-Methyl-2-oxopentanoate:[dihydrolipoyllysine-residue (2-methylpropanoyl)transferase] lipoyllysine 2-oxidoreductase (decarboxylating, acceptor-2-methylpropanoylating) (EC 1.2.4.4), encoded by GC56T3_1112 or GC56T3_1113.
- H(+) + 4-methyl-2-oxopentanoate + Enzyme N6-(lipoyl)lysine <=> CO(2) + [Dihydrolipoyllysine-residue (2-methylpropanoyl)transferase] S-(3-methylbutanoyl)dihydrolipoyllysine in the intracellular. 4-methyl-2-oxopentanoate:[dihydrolipoyllysine-residue (2-methylpropanoyl)transferase] lipoyllysine 2-oxidoreductase (decarboxylating, acceptor-2-methylpropanoylating) (EC 1.2.4.4), encoded by GC56T3_1112 or GC56T3_1113.
- CoA + pyruvate + NAD(+) <=> NADH(2-) + CO(2) + acetyl-CoA(4-) in the intracellular. pyruvate:NAD+ 2-oxidoreductase (CoA-acetylating) (EC 1.2.1.-, 1.2.1.51, 1.2.4.1, 1.8.1.4, 2.3.1.12), encoded by GC56T3_1111 or GC56T3_2512 or GC56T3_2513 or GC56T3_2514 or GC56T3_2515 or GC56T3_2833 or GC56T3_2834 or GC56T3_2835 or GC56T3_3234 or GC56T3_3235 or GC56T3_3236 or MetaCyc_GI2V_2603_MONOMER.
- acetyl-CoA(4-) + Carboxybiotin-carboxyl-carrier protein <=> malonyl-CoA(5-) + Holo-[carboxylase] in the intracellular. Acetyl-CoA:carbon-dioxide ligase (ADP-forming) (EC 6.4.1.2), encoded by GC56T3_0751 or GC56T3_0752 or GC56T3_1090 or GC56T3_1091 or GC56T3_1908 or GC56T3_1909.
- ATP + bicarbonate + Holo-[carboxylase] <=> Carboxybiotin-carboxyl-carrier protein + ADP + phosphate in the intracellular. biotin-carboxyl-carrier-protein:carbon-dioxide ligase (ADP-forming) (EC 6.3.4.14), encoded by GC56T3_1091 or GC56T3_1909 or GC56T3_0751 or GC56T3_0752 or GC56T3_1090 or GC56T3_1908.
- 5,6,7,8-tetrahydrosarcinapterin + acetyl-CoA(4-) <=> 5-methyltetrahydrosarcinapterin(4-) + CoA + carbon monoxide(1+) in the intracellular. Tetrahydrosarcinapterin + Acetyl-CoA <=> 5-Methyl-H4SPT + CoA + CO (EC 2.3.1.-), encoded by GC56T3_0431.
- CoA + 4-methyl-3-oxoadipyl-CoA <=> acetyl-CoA(4-) + methylsuccinyl-CoA in the intracellular. MNXR20834_i (EC 2.3.1.174), encoded by MetaCyc_GI2V_1570_MONOMER.
- CoA + 3-oxoadipyl-CoA(5-) <=> acetyl-CoA(4-) + succinyl-CoA in the intracellular. MNXR63213_i (EC 2.3.1.174), encoded by MetaCyc_GI2V_1570_MONOMER.
- succinate(2-) + oxalyl-CoA(5-) <=> oxalate(2-) + succinyl-CoA in the intracellular. MNXR62056_i (EC 2.8.3.2), no gene assigned.
- H(+) + a [2-oxoglutarate dehydrogenase E2 protein] N6-dihydrolipoyl-L-lysine + succinyl-CoA <=> CoA + a [2-oxoglutarate dehydrogenase E2 protein] N6-S-succinyldihydrolipoyl-L-lysine in the intracellular. MNXR63852_i (EC 2.3.1.61), no gene assigned.
- 2 H(+) + a [2-oxoglutarate dehydrogenase E2 protein] N6-lipoyl-L-lysine + 2-oxoglutarate <=> a [2-oxoglutarate dehydrogenase E2 protein] N6-S-succinyldihydrolipoyl-L-lysine + CO(2) in the intracellular. MNXR19607_i (EC 1.2.4.2), encoded by MetaCyc_GI2V_524_MONOMER or MetaCyc_GI2V_525_MONOMER or MetaCyc_GI2V_681_MONOMER or MetaCyc_GI2V_2640_MONOMER.
- CoA + 2-oxoglutarate + NAD(+) <=> NADH(2-) + CO(2) + succinyl-CoA(5-) in the intracellular. 2-Oxoglutarate dehydrogenase complex (EC 1.2.1.52, 1.2.4.2, 1.8.1.4, 2.3.1.61), encoded by GC56T3_1111 or GC56T3_2249 or GC56T3_2250 or GC56T3_2512 or GC56T3_2548 or GC56T3_2549.
- 2 H(+) + 2-oxoglutarate + Enzyme N6-(lipoyl)lysine <=> CO(2) + [Dihydrolipoyllysine-residue succinyltransferase] S-succinyldihydrolipoyllysine in the intracellular. 2-oxoglutarate:[dihydrolipoyllysine-residue succinyltransferase]-lipoyllysine 2-oxidoreductase (decarboxylating, acceptor-succinylating) (EC 1.2.4.2), encoded by GC56T3_1111 or GC56T3_2249 or GC56T3_2250 or GC56T3_2512 or GC56T3_2548 or GC56T3_2549.
- H(+) + formate <=> CO(2) + H2 in the intracellular. R09094, encoded by GC56T3_3012 or MetaCyc_GI2V_1751_MONOMER.
- NAD(+) + (2R,3S)-3-isopropylmalate(2-) <=> NADH(2-) + CO(2) + 4-methyl-2-oxopentanoate in the intracellular. RXN-13158.c (EC 1.1.1.85), encoded by GC56T3_0834 or MetaCyc_GI2V_903_MONOMER.
- CoA + 4-methyl-2-oxopentanoate + NAD(+) <=> NADH(2-) + CO(2) + isovaleryl-CoA in the intracellular. MNXR61624_i (EC 1.2.1.-), encoded by MetaCyc_GI2V_1182_MONOMER.
- a [apo BCAA dehydrogenase E2 protein] N6-S-[3-methylbutanoyl]dihydrolipoyl-L-lysine + CoA <=> an [apo BCAA dehydrogenase E2 protein] N6-dihydrolipoyl-L-lysine + isovaleryl-CoA in the intracellular. MNXR61993_i (EC 2.3.1.168), no gene assigned.
- isobutyryl-CoA + an [apo BCAA dehydrogenase E2 protein] N6-dihydrolipoyl-L-lysine <=> an [apo BCAA dehydrogenase E2 protein] N6-S-[2-methylpropanoyl]dihydrolipoyl-L-lysine + CoA in the intracellular. MNXR19382_i (EC 2.3.1.168), no gene assigned.
- H(+) + 3-methyl-2-oxobutanoate + an [apo BCAA dehydrogenase E2 protein] N6-lipoyl-L-lysine <=> an [apo BCAA dehydrogenase E2 protein] N6-S-[2-methylpropanoyl]dihydrolipoyl-L-lysine + CO(2) in the intracellular. MNXR61463_i (EC 1.2.4.4), encoded by MetaCyc_GI2V_1182_MONOMER or MetaCyc_GI2V_3353_MONOMER.
- H(+) + a reduced hydrogenase 3 + CO(2) <=> an oxidized hydrogenase 3 + formate in the intracellular. MNXR22038_i, encoded by MetaCyc_GI2V_3128_MONOMER.
- 2 H(+) + a reduced hydrogenase 3 <=> an oxidized hydrogenase 3 + H2 in the intracellular. MNXR62576_i, no gene assigned.
- 2 H(+) + reduced ferredoxin <=> oxidized ferredoxin + H2 in the intracellular. hydrogen:ferredoxin oxidoreductase (EC 1.12.7.2, 1.12.99.-), no gene assigned.
- CO(2) + 2 reduced ferredoxin + succinyl-CoA <=> CoA + 2 oxidized ferredoxin + 2-oxoglutarate in the intracellular. MNXR61480_i (EC 1.2.7.3), no gene assigned.
- 2 H(+) + 2-oxoglutarate + dioxygen <=> 3 CO(2) + H2O + ethene in the intracellular. 2-oxoglutarate:oxygen oxidoreductase (decarboxylating, ethylene-forming) (EC 1.13.12.19), no gene assigned.
- 2 CO(2) + methanethiol + ethene <=> 4-methylthio-2-oxobutanoate + hydroxyl in the intracellular. MNXR62620_i, no gene assigned.
- H(+) + Fe(2+) + hydrogen peroxide <=> Fe(3+) + H2O + hydroxyl in the intracellular. MNXR62621_i, no gene assigned.
- H(+) + 8-oxo-dGTP <=> dGTP(3-) + hydroxyl in the intracellular. MNXR62372_i, no gene assigned.
- H(+) + 8-oxo-GTP <=> GTP + hydroxyl in the intracellular. MNXR62371_i, no gene assigned.
- H2O + dGTP(3-) + an oxidized flavodoxin <=> a reduced flavodoxin + GTP in the intracellular. MNXR24366_i, no gene assigned.
- H2O + dATP + an oxidized flavodoxin <=> ATP + a reduced flavodoxin in the intracellular. MNXR24365_i, no gene assigned.
- H2O + dCTP(3-) + an oxidized flavodoxin <=> a reduced flavodoxin + CTP(3-) in the intracellular. MNXR24363_i, no gene assigned.
- H2O + an oxidized flavodoxin + dUTP(3-) <=> UTP (3-) + a reduced flavodoxin in the intracellular. MNXR24364_i, no gene assigned.
- H(+) + 2 H(+) + UMP(2-) + 2 phosphate <=> UTP (3-) + 2 H2O in the intracellular. MNXR14429_i (EC 3.1.3.2, 3.6.1.29, 3.6.1.5), no gene assigned.
- H(+) + a 1,2-diacylglycerol-3-phosphate + CTP(3-) <=> diphosphate(3-) + a CDP-2,3,4-saturated-diacylglycerol in the intracellular. MNXR63932_i (EC 2.7.7.41), encoded by MetaCyc_GI2V_2390_MONOMER.
- diphosphate(3-) + a carboxy-adenylated-[ThiS sulfur-carrier protein] <=> a ThiS sulfur-carrier protein + ATP in the intracellular. MNXR24017_i (EC 2.7.7.73), no gene assigned.
- 2-iminoacetate + 1-deoxy-D-xylulose 5-phosphate(2-) + a thiocarboxy-adenylated-[ThiS-Protein] <=> a ThiS sulfur-carrier protein + 2 H2O + (R,Z)- 2-(2-carboxy-4-methylthiazol-5(2H)-ylidene)ethyl phosphate in the intracellular. MNXR24802_i (EC 2.8.1.10), no gene assigned.
- 2 H(+) + 2-Methyl-4-amino-5-hydroxymethylpyrimidine diphosphate + (R,Z)- 2-(2-carboxy-4-methylthiazol-5(2H)-ylidene)ethyl phosphate <=> diphosphate(3-) + CO(2) + thiamine(1+) monophosphate(2-) in the intracellular. MNXR62641_i (EC 2.5.1.3), encoded by MetaCyc_GI2V_2092_MONOMER.
- H(+) + oxalyl-CoA(5-) <=> CO(2) + formyl-CoA in the intracellular. MNXR62057_i (EC 4.1.1.8), encoded by MetaCyc_GI2V_898_MONOMER.
- formate + oxalyl-CoA(5-) <=> oxalate(2-) + formyl-CoA in the intracellular. MNXR63855_i (EC 2.8.3.16), encoded by MetaCyc_GI2V_1548_MONOMER.
- 3 H(+) + L-threonate + oxalate(2-) <=> hydrogen peroxide + dehydroascorbate (bicyclic form) in the intracellular. MNXR22393_i, no gene assigned.
- H(+) + H2O + L-dehydroascorbate <=> dehydroascorbate (bicyclic form) in the intracellular. MNXR22392_i, no gene assigned.
- H(+) + 2,3-diketogulonate <=> dehydroascorbate (bicyclic form) in the intracellular. MNXR22391_i, no gene assigned.
- 3 H(+) + cyclic-2,3-O-oxalyl-L-threonate <=> dehydroascorbate (bicyclic form) in the intracellular. MNXR22397_i, no gene assigned.
- H(+) + N(omega)-hydroxyarginine + CO(2) + succinate(2-) <=> 2-oxoglutarate + dioxygen + L-argininium(1+) in the intracellular. MNXR9564_i (EC 1.14.11.34), no gene assigned.
- CoA + 2-oxoglutarate + NAD(+) <=> NADH(2-) + CO(2) + succinyl-CoA in the intracellular. MNXR61625_i, encoded by MetaCyc_GI2V_2640_MONOMER.
- acetoacetate + succinyl-CoA <=> succinate(2-) + acetoacetyl-CoA in the intracellular. MNXR64155_i (EC 2.8.3.5), no gene assigned.
- diphosphate(3-) + AMP + acetoacetyl-CoA <=> CoA + acetoacetate + ATP in the intracellular. MNXR61848_i (EC 6.2.1.16), encoded by MetaCyc_GI2V_2166_MONOMER.
- acetoacetate + butanoyl-CoA <=> butyrate + acetoacetyl-CoA in the intracellular. MNXR61623_i (EC 2.8.3.9), no gene assigned.
- H(+) + acetyl-CoA(4-) + malonyl-CoA <=> CoA + CO(2) + acetoacetyl-CoA in the intracellular. MNXR62395_i (EC 2.3.1.194), encoded by MetaCyc_GI2V_2166_MONOMER.
- H(+) + NADPH + acetoacetyl-CoA <=> (R)-3-hydroxybutanoyl-CoA(4-) + NADP(+) in the intracellular. MNXR63284_i (EC 1.1.1.36), encoded by MetaCyc_GI2V_2454_MONOMER.
- H(+) + 3-oxo-3-phenylpropionyl-CoA + NADPH <=> 3-hydroxy-3-phenylpropionyl-CoA + NADP(+) in the intracellular. MNXR63197_i, no gene assigned.
- H2O + (E)-cinnamoyl-CoA(4-) <=> 3-hydroxy-3-phenylpropionyl-CoA in the intracellular. MNXR22491_i, no gene assigned.
- H(+) + a cis,cis-delta11,23-3-oxo-C42:2-[acp] + NADPH <=> a cis,cis-delta11,23-3-hydroxyC42:2-[acp] + NADP(+) in the intracellular. MNXR64075_i (EC 1.1.1.100), encoded by MetaCyc_GI2V_2454_MONOMER.
- H(+) + NADPH + a 3-oxo-dodecanoyl-[acp] <=> a (R)-3-hydroxydodecanoyl-[acp] + NADP(+) in the intracellular. MNXR23874_i (EC 1.1.1.100), encoded by MetaCyc_GI2V_2454_MONOMER.
- H2O + a trans dodec-2-enoyl-[acp] <=> a (R)-3-hydroxydodecanoyl-[acp] in the intracellular. MNXR23875_i (EC 4.2.1.59), no gene assigned.
- H(+) + a cis,cis-delta5,17-3-oxo-C36:2-[acp] + NADPH <=> a cis,cis-delta5,17-3-hydroxyC36:2[acp] + NADP(+) in the intracellular. MNXR64058_i (EC 1.1.1.100), encoded by MetaCyc_GI2V_2454_MONOMER.
- H(+) + a cis,cis-delta17,35-3-oxo-C54:2-[acp] + NADPH <=> a cis,cis-delta17,35-3-hydroxyC54:2-[acp] + NADP(+) in the intracellular. MNXR64025_i (EC 1.1.1.100), encoded by MetaCyc_GI2V_2454_MONOMER.
- H(+) + NADPH + a 3-oxo-decanoyl-[acp] <=> NADP(+) + an (R)-3-hydroxydecanoyl-[acp] in the intracellular. MNXR23871_i (EC 1.1.1.100), encoded by MetaCyc_GI2V_2454_MONOMER.
- H2O + a trans-Δ2-decenoyl-[acp] <=> an (R)-3-hydroxydecanoyl-[acp] in the intracellular. MNXR20342_i (EC 4.2.1.59), no gene assigned.
- H(+) + a cis,cis-delta9,21-3-oxo-C40:2-[acp] + NADPH <=> a cis,cis-delta9,21-3-hydroxyC40:2-[acp] + NADP(+) in the intracellular. MNXR64037_i (EC 1.1.1.100), encoded by MetaCyc_GI2V_2454_MONOMER.
- H(+) + NADPH + a 3-oxo-octanoyl-[acp] <=> a (R)-3-hydroxyoctanoyl-[acp] + NADP(+) in the intracellular. MNXR23868_i (EC 1.1.1.100), encoded by MetaCyc_GI2V_2454_MONOMER.
- H2O + a trans oct-2-enoyl-[acp] <=> a (R)-3-hydroxyoctanoyl-[acp] in the intracellular. MNXR20007_i (EC 4.2.1.59), no gene assigned.
- NADPH + a 3-oxo-behenoyl-[acp] <=> NADP(+) + a (R)-3-hydroxybehenoyl-[acp] in the intracellular. MNXR24442_i (EC 1.1.1.100), encoded by MetaCyc_GI2V_2454_MONOMER.
- H2O + a trans-docos-2-enoyl-[acp] <=> a (R)-3-hydroxybehenoyl-[acp] in the intracellular. MNXR24505_i (EC 4.2.1.-), no gene assigned.
- H(+) + a cis,cis-delta13,31-3-oxo-C50:2-[acp] + NADPH <=> a cis,cis-delta13,31-3-hydroxy C50:2-[acp] + NADP(+) in the intracellular. MNXR64011_i (EC 1.1.1.100), encoded by MetaCyc_GI2V_2454_MONOMER.
- H(+) + a 3-oxo-cis-Δ5-dodecenoyl-[acp] + NADPH <=> a 3R-hydroxy cis Δ5-dodecenoyl-[acp] + NADP(+) in the intracellular. MNXR24130_i (EC 1.1.1.100), encoded by MetaCyc_GI2V_2454_MONOMER.
- a trans-Δ3-cis-Δ5-dodecenoyl-[acp] + H2O <=> a 3R-hydroxy cis Δ5-dodecenoyl-[acp] in the intracellular. MNXR24131_i (EC 4.2.1.59), encoded by MetaCyc_GI2V_3435_MONOMER.
- H(+) + NADPH + a 3-oxo-myristoyl-[acp] <=> NADP(+) + an (3R)-3-hydroxymyristoyl-[acp] in the intracellular. MNXR23878_i (EC 1.1.1.100), encoded by MetaCyc_GI2V_2454_MONOMER.
- H2O + a trans tetradec-2-enoyl-[acp] <=> an (3R)-3-hydroxymyristoyl-[acp] in the intracellular. MNXR23879_i (EC 4.2.1.59), no gene assigned.
- H(+) + a cis-delta7-3-oxo-C26:1-[acp] + NADPH <=> a cis-delta7-3-hydroxyC26:1-[acp] + NADP(+) in the intracellular. MNXR64052_i (EC 1.1.1.100), encoded by MetaCyc_GI2V_2454_MONOMER.
- H(+) + a cis,cis-delta9,27-3-oxo-C46:2-[acp] + NADPH <=> a cis,cis-delta9,27-3-hydroxyC46:2-[acp] + NADP(+) in the intracellular. MNXR64073_i (EC 1.1.1.100), encoded by MetaCyc_GI2V_2454_MONOMER.
- H(+) + a cis,cis-delta15,27-3-oxo-C46:2-[acp] + NADPH <=> a cis,cis-delta15,27-3-hydroxyC46:2-[acp] + NADP(+) in the intracellular. MNXR64065_i (EC 1.1.1.100), encoded by MetaCyc_GI2V_2454_MONOMER.
- H(+) + a cis,cis-delta19,37-3-oxo-C56:2-[acp] + NADPH <=> a cis,cis-delta19,37-3-hydroxy-C56:2-[acp] + NADP(+) in the intracellular. MNXR64059_i (EC 1.1.1.100), encoded by MetaCyc_GI2V_2454_MONOMER.
- H(+) + a cis-delta13-3-oxo-C32:1-[acp] + NADPH <=> a cis-delta13-3-hydroxyC32:1-[acp] + NADP(+) in the intracellular. MNXR64039_i (EC 1.1.1.100), encoded by MetaCyc_GI2V_2454_MONOMER.
- H(+) + a 3-oxo-petroslinoyl-[acp] + NADPH <=> a (R)-3-hydroxypetroselinoyl-[acp] + NADP(+) in the intracellular. MNXR23888_i (EC 1.1.1.100), encoded by MetaCyc_GI2V_2454_MONOMER.
- a petrosel-2-enoyl-[acp] + H2O <=> a (R)-3-hydroxypetroselinoyl-[acp] in the intracellular. MNXR23889_i (EC 4.2.1.-), no gene assigned.
- H(+) + a 3-oxo-glutaryl-[acp] methyl ester + NADPH <=> a 3R-hydroxyglutaryl-[acp] methyl ester + NADP(+) in the intracellular. MNXR21506_i (EC 1.1.1.100), encoded by MetaCyc_GI2V_2454_MONOMER.
- H(+) + a cis,cis-delta17,29-3-oxo-C48:2-[acp] + NADPH <=> a cis,cis-delta17,29-3-hydroxyC48:2-[acp] + NADP(+) in the intracellular. MNXR64079_i (EC 1.1.1.100), encoded by MetaCyc_GI2V_2454_MONOMER.
- H(+) + (S)-2-hydroxy-2-ethyl-3-oxobutanoate + NADPH <=> (2R,3R)-2,3-dihydroxy-3-methylpentanoate + NADP(+) in the intracellular. MNXR3146_i (EC 1.1.1.86), encoded by MetaCyc_GI2V_901_MONOMER.
- H(+) + a cis-delta9-3-oxo-C28:1-[acp] + NADPH <=> a cis-delta9-3-hydroxyC28:1-[acp] + NADP(+) in the intracellular. MNXR64035_i (EC 1.1.1.100), encoded by MetaCyc_GI2V_2454_MONOMER.
- H(+) + a cis-delta11-3-oxo-C30:1-[acp] + NADPH <=> a cis-delta11-3-hydroxyC30:1-[acp] + NADP(+) in the intracellular. MNXR64021_i (EC 1.1.1.100), encoded by MetaCyc_GI2V_2454_MONOMER.
- H(+) + NADPH + a 3-oxo-palmitoyl-[acp] <=> an (R)-3-hydroxypalmitoyl-[acp] + NADP(+) in the intracellular. MNXR23882_i (EC 1.1.1.100), encoded by MetaCyc_GI2V_2454_MONOMER.
- H2O + a trans hexadecenoyl-[acp] <=> an (R)-3-hydroxypalmitoyl-[acp] in the intracellular. MNXR20008_i (EC 4.2.1.59), no gene assigned.
- H(+) + a cis-delta21-3-oxo-C40:1-[acp] + NADPH <=> a cis-delta21-3-hydroxyC40:1-[acp] + NADP(+) in the intracellular. MNXR64043_i (EC 1.1.1.100), encoded by MetaCyc_GI2V_2454_MONOMER.
- H(+) + a cis-delta19-3-oxo-C38:1-[acp] + NADPH <=> a cis-delta19-3-hydroxyC38:1-[acp] + NADP(+) in the intracellular. MNXR64012_i (EC 1.1.1.100), encoded by MetaCyc_GI2V_2454_MONOMER.
- H(+) + a cis,cis-delta13,25-3-oxo-C44:2-[acp] + NADPH <=> a cis,cis-delta13,25-3-hydroxyC44:2-[acp] + NADP(+) in the intracellular. MNXR64031_i (EC 1.1.1.100), encoded by MetaCyc_GI2V_2454_MONOMER.
- H(+) + a 3-oxo-cis-vaccenoyl-[acp] + NADPH <=> a (R)-3-hydroxy-cis-vaccenoyl-[acp] + NADP(+) in the intracellular. MNXR23892_i (EC 1.1.1.100), encoded by MetaCyc_GI2V_2454_MONOMER.
- a (R)-3-hydroxy-cis-vaccenoyl-[acp] <=> a cis-vaccen-2-enoyl-[acp] + H2O in the intracellular. MNXR23893_i (EC 4.2.1.59), no gene assigned.
- H(+) + a 3-oxo-cis-Δ7-tetradecenoyl-[acp] + NADPH <=> a 3R-hydroxy cis Δ7-tetradecenoyl-[acp] + NADP(+) in the intracellular. MNXR20965_i (EC 1.1.1.100), encoded by MetaCyc_GI2V_2454_MONOMER.
- a 3R-hydroxy cis Δ7-tetradecenoyl-[acp] <=> a trans-Δ3-cis-Δ7-tetradecenoyl-[acp] + H2O in the intracellular. MNXR20966_i (EC 4.2.1.59), no gene assigned.
- H(+) + a cis,cis-delta19,31-3-oxo-C50:2-[acp] + NADPH <=> a cis,cis-delta19,31-3-hydroxyC50:2-[acp] + NADP(+) in the intracellular. MNXR64091_i (EC 1.1.1.100), encoded by MetaCyc_GI2V_2454_MONOMER.
- H(+) + a cis,cis-delta11,29-3-oxo-C48:2-[acp] + NADPH <=> a cis,cis-delta11,29-3-hydroxy C48:2-[acp] + NADP(+) in the intracellular. MNXR64085_i (EC 1.1.1.100), encoded by MetaCyc_GI2V_2454_MONOMER.
- H(+) + a cis,cis-delta21,39-3-oxo-C58:2-[acp] + NADPH <=> a cis,cis-delta21,39-3-hydroxyC58:2-[acp] + NADP(+) in the intracellular. MNXR64074_i (EC 1.1.1.100), encoded by MetaCyc_GI2V_2454_MONOMER.
- H(+) + a cis,cis-delta7,19-3-oxo-C38:2-[acp] + NADPH <=> a cis,cis-delta7,19-3-hydroxyC38:2-[acp] + NADP(+) in the intracellular. MNXR64040_i (EC 1.1.1.100), encoded by MetaCyc_GI2V_2454_MONOMER.
- H(+) + a 3-oxo-pimelyl-[acp] methyl ester + NADPH <=> a 3R-hydroxypimelyl-[acp] methyl ester + NADP(+) in the intracellular. MNXR21510_i (EC 1.1.1.100), encoded by MetaCyc_GI2V_2454_MONOMER.
- H(+) + NADPH + a 3-oxoacyl-[acp] <=> NADP(+) + a (3R)-3-hydroxyacyl-[acyl-carrier protein] in the intracellular. MNXR19616_i (EC 1.1.1.100), encoded by MetaCyc_GI2V_2454_MONOMER.
- H2O + a trans-2-enoyl-[acyl-carrier protein] <=> a (3R)-3-hydroxyacyl-[acyl-carrier protein] in the intracellular. MNXR19611_i (EC 4.2.1.59), encoded by MetaCyc_GI2V_3435_MONOMER.
- H(+) + a cis,cis-delta5,23-3-oxo-C42:2-[acp] + NADPH <=> a cis,cis-delta5,23-3-hydroxyC42:2-[acp] + NADP(+) in the intracellular. MNXR64024_i (EC 1.1.1.100), encoded by MetaCyc_GI2V_2454_MONOMER.
- H(+) + a cis,cis-delta15,33-3-oxo-C52:2-[acp] + NADPH <=> a cis,cis-delta15,33-3-hydroxy C52:2-[acp] + NADP(+) in the intracellular. MNXR64017_i (EC 1.1.1.100), encoded by MetaCyc_GI2V_2454_MONOMER.
- H(+) + a 3-oxo-stearoyl-[acp] + NADPH <=> a (R)-3-hydroxystearoyl-[acp] + NADP(+) in the intracellular. MNXR23932_i (EC 1.1.1.100), no gene assigned.
- a trans-octadec-2-enoyl-[acp] + H2O <=> a (R)-3-hydroxystearoyl-[acp] in the intracellular. MNXR23933_i (EC 4.2.1.59), no gene assigned.
- H(+) + a cis,cis-delta7,25-3-oxo-C44:2-[acp] + NADPH <=> a cis,cis-delta7,25-3-hydroxyC44:2-[acp] + NADP(+) in the intracellular. MNXR64056_i (EC 1.1.1.100), encoded by MetaCyc_GI2V_2454_MONOMER.
- H(+) + NADPH + a 3-oxo-docosapentaenoyl [acp] <=> NADP(+) + 3R-hydroxy-docosapentaenoyl [acp] in the intracellular. MNXR62742_i (EC 1.1.1.100), no gene assigned.
- H(+) + a 3-oxo-cis-Δ9-hexadecenoyl-[acp] + NADPH <=> a 3R-hydroxy cis Δ9-hexadecenoyl-[acp] + NADP(+) in the intracellular. MNXR20969_i (EC 1.1.1.100), no gene assigned.
- a 3R-hydroxy cis Δ9-hexadecenoyl-[acp] <=> a trans-Δ3-cis-Δ9-hexadecenoyl-[acp] + H2O in the intracellular. MNXR20970_i (EC 4.2.1.59), no gene assigned.
- H(+) + NADPH + a 3-oxo-hexanoyl-[acp] <=> an (R)-3-hydroxyhexanoyl-[acp] + NADP(+) in the intracellular. MNXR23864_i (EC 1.1.1.100), no gene assigned.
- H2O + a trans hex-2-enoyl-[acp] <=> an (R)-3-hydroxyhexanoyl-[acp] in the intracellular. MNXR23865_i (EC 4.2.1.59), no gene assigned.
- H(+) + a cis-delta17-3-oxo-C36:1-[acp] + NADPH <=> a cis-delta17-3-hydroxyC36:1-[acp] + NADP(+) in the intracellular. MNXR64086_i (EC 1.1.1.100), no gene assigned.
- H(+) + NADPH + 3-oxo-eicosatrienoyl-CoA <=> NADP(+) + 3-hydroxy-eicosatrienoyl-CoA in the intracellular. MNXR62733_i (EC 1.1.1.100), encoded by MetaCyc_GI2V_2454_MONOMER.
- H(+) + NADPH + an acetoacetyl-[acp] <=> NADP(+) + a (R)-3-hydroxybutanoyl-[acp] in the intracellular. MNXR23861_i (EC 1.1.1.100), encoded by MetaCyc_GI2V_2454_MONOMER.
- H2O + a crotonyl-[acp] <=> a (R)-3-hydroxybutanoyl-[acp] in the intracellular. MNXR20006_i (EC 4.2.1.59), no gene assigned.
- H(+) + NADPH + 3-oxo-docosapentaenoyl-CoA <=> NADP(+) + 3-hydroxy-docosapentaenoyl-CoA in the intracellular. MNXR62989_i (EC 1.1.1.100), encoded by MetaCyc_GI2V_2454_MONOMER.
- H(+) + oxalatosuccinate(3-) + NADPH <=> D-threo-isocitrate(3-) + NADP(+) in the intracellular. MNXR5632_i (EC 1.1.1.-, 1.1.1.42), encoded by MetaCyc_GI2V_827_MONOMER.
- D-threo-isocitrate(3-) <=> succinate(2-) + glyoxylate in the intracellular. MNXR3074_i (EC 4.1.3.1), encoded by MetaCyc_GI2V_2977_MONOMER.
- L-4-hydroxy-2-keto-glutarate: C5H4O6 <=> glyoxylate + pyruvate in the intracellular. RXN-13990, no gene assigned.
- H(+) + 2-iminoacetate + H2O <=> NH4(+) + glyoxylate in the intracellular. MNXR62931_i (EC 1.4.3.19), no gene assigned.
- H2O + sarcosine + dioxygen <=> hydrogen peroxide + methylammonium + glyoxylate in the intracellular. sarcosine:oxygen oxidoreductase (deaminating) (EC 1.4.3.19), encoded by MetaCyc_GI2V_3030_MONOMER.
- H2O + N-ethylglycine zwitterion + dioxygen <=> hydrogen peroxide + glyoxylate + ethylamine in the intracellular. N-ethylglycine:oxygen oxidoreductase (deaminating) (EC 1.4.3.19), encoded by MetaCyc_GI2V_3030_MONOMER.
- H2O + cystathionine <=> homocysteine zwitterion + NH4(+) + pyruvate in the intracellular. Cystathionine L-homocysteine-lyase (deaminating) (EC 4.4.1.8), encoded by GC56T3_0572 or GC56T3_0952 or GC56T3_2678.